One subsystem of KBase model GCF_000953135.1, a genome-scale metabolic model of Legionella fallonii LLAP-10: 3 reactions and 5 genes.
The model file names no subsystems; reactions are grouped by the subsystem or pathway that their identifiers have in BiGG, VMH, KEGG or MetaCyc, so a group may be only a fragment of its pathway.

- Sedoheptulose 1,7-bisphosphate <-> Glycerone-phosphate + D-Erythrose4-phosphate in the cytosol. Sedoheptulose 1,7-bisphosphate D-glyceraldehyde-3-phosphate-lyase (EC 4.1.2.-, 4.1.2.13), encoded by LFA_RS12090. KEGG R01829.
- D-fructose-6-phosphate + Glyceraldehyde3-phosphate <-> D-Xylulose5-phosphate + D-Erythrose4-phosphate in the cytosol. D-Fructose 6-phosphate:D-glyceraldehyde-3-phosphate glycolaldehyde transferase (EC 2.2.1.1), encoded by LFA_RS00875. KEGG R01067.
- Phosphate + D-fructose-6-phosphate -> H2O + Acetylphosphate + D-Erythrose4-phosphate in the cytosol. D-fructose-6-phosphate D-erythrose-4-phosphate-lyase (adding phosphate; acetyl-phosphate-forming) (EC 4.1.2.22), encoded by LFA_RS10825 and LFA_RS13845 and LFA_RS17510. KEGG R00761.

Genes: LFA_RS12090, LFA_RS10825, LFA_RS13845, LFA_RS17510, LFA_RS00875

Subsystem: Carbon fixation in photosynthetic organisms